De Novo Triacylglycerol Biosynthesis TG(18:1(11Z)/18:3(6Z,9Z,12Z)/20:0) (SMP0090187, PW091207)

Organism: Rattus norvegicus
Category: Metabolic

Reactions:
1. NADH + Dihydroxyacetone phosphate + Hydrogen Ion => NAD + Glycerol 3-phosphate; catalyst: Glycerol-3-phosphate dehydrogenase [NAD(+)], cytoplasmic (Gpd1l)
2. Glycerol 3-phosphate + cis-Vaccenoyl-CoA => Coenzyme A + LPA(18:1(11Z)/0:0); catalyst: Glycerol-3-phosphate acyltransferase 2, mitochondrial (Gpat2)
3. Transport: LPA(18:1(11Z)/0:0) [Mitochondrial Outer Membrane] => LPA(18:1(11Z)/0:0) [Endoplasmic Reticulum Membrane]
4. gamma-Linolenoyl-CoA + LPA(18:1(11Z)/0:0) => Coenzyme A + PA(18:1(11Z)/18:3(6Z,9Z,12Z)); catalyst: 1-acylglycerol-3-phosphate O-acyltransferase 1
5. PA(18:1(11Z)/18:3(6Z,9Z,12Z)) + Water => DG(18:1(11Z)/18:3(6Z,9Z,12Z)/0:0) + Phosphate; catalyst: Lipin 2
6. Eicosanoyl-CoA + DG(18:1(11Z)/18:3(6Z,9Z,12Z)/0:0) => Coenzyme A + TG(18:1(11Z)/18:3(6Z,9Z,12Z)/20:0); catalyst: Diacylglycerol O-acyltransferase (Dgat1)

Linked pathways:
Glycolysis via Dihydroxyacetone phosphate

Proteins:
Glycerol-3-phosphate dehydrogenase [NAD(+)] (Gpd1l, D3ZAP9); Glycerol-3-phosphate acyltransferase 2, mitochondrial (Gpat2, D3ZI76); 1-acylglycerol-3-phosphate O-acyltransferase 1; Lipin 2; Diacylglycerol O-acyltransferase 1 (Dgat1, Q9ERM3)

Metabolites:
Coenzyme A; DG(18:1(11Z)/18:3(6Z,9Z,12Z)/0:0); Dihydroxyacetone phosphate; Eicosanoyl-CoA; Glycerol 3-phosphate; Hydrogen Ion; LPA(18:1(11Z)/0:0); NAD; NADH; PA(18:1(11Z)/18:3(6Z,9Z,12Z)); Phosphate; TG(18:1(11Z)/18:3(6Z,9Z,12Z)/20:0); Water; cis-Vaccenoyl-CoA; gamma-Linolenoyl-CoA

Summary:
A triglyceride (TG, triacylglycerol, TAG, or triacylglyceride) is an ester derived from glycerol and three fatty acids. Triglycerides are the main constituents of body fat in humans and other animals, as well as vegetable fat. They are also present in the blood to enable the bidirectional transference of adipose fat and blood glucose from the liver, and are a major component of human skin oils (Wikipedia). De novo biosynthesis of triglycerides is also known as the phosphatidic acid pathway, and it is mainly associated with the liver and adipose tissue. All membrane-localized enzymes are coloured dark green in the image. First, dihydroxyacetone phosphate (or glycerone phosphate) from glycolysis is used by the cytosolic enzyme glycerol-3-phosphate dehydrogenase [NAD(+)] to synthesize sn-glycerol 3-phosphate. Second, the mitochondrial outer membrane enzyme glycerol-3-phosphate acyltransferase esterifies an acyl-group to the sn-1 position of sn-glycerol 3-phosphate to form 1-acyl-sn-glycerol 3-phosphate (lysophosphatidic acid or LPA). The next three steps are localized to the endoplasmic reticulum membrane. The enzyme 1-acyl-sn-glycerol-3-phosphate acyltransferase converts LPA into phosphatidic acid (1,2-diacyl-sn-glycerol 3-phosphate) by esterifying an acyl-group to the sn-2 position of the glycerol backbone. Next, magnesium-dependent phosphatidate phosphatase catalyzes the conversion of phosphatidic acid into diacylglycerol. Last, the enzyme diacylglycerol O-acyltransferase synthesizes triacylglycerol from diacylglycerol and a fatty acyl-CoA.